Unassigned in Staphylococcus aureus B147830
Subsystem of AGORA2 Staphylococcus aureus B147830, a genome-scale metabolic model of Staphylococcus aureus B147830, version 2.01. It holds 5 reactions and 4 genes.

reaction | equation | compartment | EC | gene rule | PMID
r0318i: Propanoate:CoA ligase (AMP-forming) irreversible | ATP + H+ + Propionate => Propinol adenylate + Diphosphate | cytosol | - | U1K_RS12250 | -
r0220: Propinol Adenylate:Coa Ligase (AMP-Forming) Ec:6.2.1.17 Ec:6.2.1.1 | Propinol adenylate + CoA <=> AMP + H+ + Propanoyl-CoA | cytosol | 6.2.1.17 | U1K_RS12250 | -
r0339: ATP:(R)-Glycerate 3-Phosphotransferase Ec:2.7.1.31 | ATP + D-glycerate => 3-Phospho-D-glycerate + ADP + H+ | cytosol | 2.7.1.31 | U1K_RS15910 or U1K_RS07160 | -
r0422: Isocitrate:NADP+ Oxidoreductase (Decarboxylating) Ec:1.1.1.42 | Isocitrate + NADP+ <=> oxalatosuccinate(3-) + H+ + NADPH | cytosol | 1.1.1.42 | U1K_RS12060 | -
r0082: Oxalosuccinate:NADP+ Oxidoreductase (Decarboxylating) Ec:1.1.1.42 | oxalatosuccinate(3-) + H+ => 2-Oxoglutarate + CO2 | cytosol | 1.1.1.42 | U1K_RS12060 | -

Genes: U1K_RS12060, U1K_RS12250, U1K_RS15910, U1K_RS07160